AGORA 1.03 Fusobacterium nucleatum subsp. vincentii 3_1_36A2: Pyrimidine catabolism
Organism: Fusobacterium nucleatum subsp. vincentii 3_1_36A2
7 reactions and 3 genes.

- dCMP + H2O + H+ <=> dUMP + Ammonium in the cytosol. DCMP Deaminase (EC 3.5.4.12), encoded by 68766.4.peg.293.
- dUMP + H2O => Deoxyuridine + phosphate in the cytosol. 5-Nucleotidase (dUMP) (EC 3.1.3.5, 3.1.3.89), no gene assigned.
- dUTP + H2O => dUMP + H+ + Diphosphate in the cytosol. DUTP Diphosphatase (EC 3.6.1.-, 3.6.1.23, 3.6.1.9), encoded by 68766.4.peg.1132.
- CMP + H2O => Cytidine + phosphate in the cytosol. 5-Nucleotidase (CMP) (EC 3.1.3.5, 3.1.3.91), no gene assigned.
- dTMP + H2O => phosphate + Thymidine in the cytosol. 5-Nucleotidase (dTMP) (EC 3.1.3.35, 3.1.3.5, 3.1.3.89), no gene assigned.
- H2O + P1,P4-Bis(5-uridyl) tetraphosphate; UppppU <=> 2 H+ + UMP + UTP in the cytosol. P1,P4-Bis(5-nucleosyl)-tetraphosphate nucleotidohydrolase, encoded by 68766.4.peg.331.
- H2O + UMP => phosphate + Uridine in the cytosol. 5-Nucleotidase (UMP) (EC 3.1.3.5), no gene assigned.

Genes: 68766.4.peg.293, 68766.4.peg.1132, 68766.4.peg.331